One subsystem of Generic genome-scale metabolic model of Homo sapiens (QuantitativeBiology/ai-hackathon-humangem), a genome-scale metabolic model of Homo sapiens: 16 reactions and 18 genes.

1. 3-hydroxyisobutyryl-CoA hydrolase, EC 3.1.2.4
   3-hydroxypropionyl-CoA + H2O -> CoA + H+ + hydracrylate  (cytosol)
   Genes: HIBCH
   Evidence: PMID 8824301
   KEGG R03158; MetaNetX MNXR190438

2. Beta-Aminopropion Aldehyde:NAD+ Oxidoreductase, Mitochondrial, EC 1.2.1.88
   3-amino-propanal + H2O + NAD+ -> beta-alanine + 2 H+ + NADH  (mitochondria)
   Genes: ALDH2 or ALDH1B1
   Rhea 30695; KEGG R00904; MetaNetX MNXR152952

3. beta-alanine:2-oxoglutarate aminotransferase, EC 2.6.1.55, 2.6.1.19
   3-oxopropanoate + glutamate <-> AKG + beta-alanine  (mitochondria)
   Genes: ABAT
   Evidence: PMID 10447691, 23842, 3113494, 3132542, 4154214, 4719123, 7851425
   Rhea 30699; KEGG R00908; MetaNetX MNXR95862

4. propenoyl-CoA hydrolase, peroxisomal, EC 4.2.1.17
   acrylyl-CoA + H2O -> 3-hydroxypropionyl-CoA  (peroxisome)
   Genes: EHHADH
   Evidence: PMID 8188243
   Rhea 26518; KEGG R03045; MetaNetX MNXR188239

5. spermidine:oxygen oxidoreductase (spermidine-forming), EC 1.5.3.17
   H2O + O2 + spermine -> 3-amino-propanal + H2O2 + spermidine  (cytosol)
   Genes: SMOX
   Rhea 25804; KEGG R09076; MetaNetX MNXR146094

6. aldehyde dehydrogenase (NAD(+)) (3-amino-propanal), EC 1.2.1.3
   3-amino-propanal + H2O + NADP+ -> beta-alanine + 2 H+ + NADPH  (cytosol)
   Genes: ALDH3A2 or ALDH2 or ALDH1B1 or ALDH9A1 or ALDH7A1
   MetaNetX MNXR176911

7. L-histidine:beta-alanine ligase (ADP-forming), EC 6.3.2.11
   ATP + beta-alanine + histidine -> AMP + carnosine + H+ + PPi  (cytosol)
   Genes: CARNS1
   Evidence: PMID 448355, 487087
   Rhea 19297; KEGG R01164; MetaNetX MNXR146768

8. Nalpha-(beta-alanyl)-L-histidine hydrolase, EC 3.4.13.18, 3.4.13.20
   carnosine + H2O -> beta-alanine + histidine  (cytosol)
   Genes: CNDP2 or CNDP1
   Evidence: PMID 2334521, 4026801
   Rhea 59360; KEGG R01166; MetaNetX MNXR145207

9. aldehyde dehydrogenase (NAD(+)) (3-amino-propanal), EC 1.2.1.3
   3-amino-propanal + H2O + NAD+ -> beta-alanine + 2 H+ + NADH  (cytosol)
   Genes: ALDH3A2 or ALDH2 or ALDH1B1 or ALDH9A1 or ALDH7A1
   Rhea 30695; KEGG R00904; MetaNetX MNXR152952

10. spermidine:(acceptor) oxidoreductase
   H2O + O2 + spermidine -> 1,3-diaminopropane + 4-aminobutanal + H2O2  (cytosol)
   Rhea 25820; KEGG R01914; MetaNetX MNXR104481

11. primary-amine oxidase (1,3-diaminopropane), EC 1.4.3.21, 1.4.3.22
   1,3-diaminopropane + H2O + O2 -> 3-amino-propanal + H+ + H2O2 + NH3  (cytosol)
   Genes: AOC1 or AOC3 or AOC2
   Evidence: PMID 15035803, 8920635, 9653080
   Rhea 30895; KEGG R03139; MetaNetX MNXR94687

12. 4-aminobutanal:NAD+ 1-oxidoreductase, EC 1.2.1.19
   4-aminobutanal + H2O + NAD+ -> 4-aminobutyrate + 2 H+ + NADH  (cytosol)
   Genes: ALDH9A1
   Rhea 19105; KEGG R02549; MetaNetX MNXR95191

13. L-aspartate 1-carboxy-lyase (beta-alanine-forming), EC 4.1.1.11, 4.1.1.15
   aspartate + H+ -> beta-alanine + CO2  (cytosol)
   Genes: GAD2
   Evidence: PMID 10411630, 12887686, 1516767, 2878977, 6387051, 6707648
   Rhea 19497; KEGG R00489; MetaNetX MNXR96077

14. 3-ureidopropanoate amidohydrolase, EC 3.5.1.6
   3-ureidopropionate + H+ + H2O -> beta-alanine + CO2 + NH3  (cytosol)
   Genes: UPB1
   Evidence: PMID 10542323, 15638804, 3678231
   Rhea 11184; KEGG R00905; MetaNetX MNXR96347

15. 4-aminobutanal:NAD+ 1-oxidoreductase, EC 1.2.1.3, 1.2.1.19
   4-aminobutanal + H2O + NAD+ -> 4-aminobutyrate + 2 H+ + NADH  (mitochondria)
   Genes: ALDH3A2 or ALDH2 or ALDH1B1 or ALDH9A1 or ALDH7A1
   Evidence: PMID 2925663, 8155713, 8269919, 8786138, 9417993
   Rhea 19105; KEGG R02549; MetaNetX MNXR95191

16. 3-Hydroxypropionyl-CoA hydro-lyase, EC 4.2.1.17
   acrylyl-CoA + H2O <-> 3-hydroxypropionyl-CoA  (mitochondria)
   Genes: ECHS1
   Evidence: PMID 10671535
   Rhea 26518; KEGG R03045; MetaNetX MNXR188239

Genes: HIBCH, ALDH2, ALDH1B1, EHHADH, SMOX, ALDH3A2, ALDH9A1, ALDH7A1, GAD2, ABAT, UPB1, CARNS1, CNDP2, CNDP1, ECHS1, AOC1, AOC3, AOC2

Subsystem: Beta-alanine metabolism